Gut microbiome atlas model msp_0686: Glycerophospholipid metabolism
Organism: [Ruminococcus] sp. CAG:382 (metagenomic species pangenome msp_0686)
13 reactions.
The model file names no subsystems; reactions are grouped by the subsystem or pathway that their identifiers have in BiGG, VMH, KEGG or MetaCyc, so a group may be only a fragment of its pathway.

- NADH + H+ + Glycerone-phosphate => NAD + Glycerol-3-phosphate in the cytosol. sn-Glycerol-3-phosphate:NAD+ 2-oxidoreductase (EC 1.1.1.8, 1.1.1.94, 1.1.1.261), no gene assigned.
- Glycerol-3-phosphate + CDP-diacylglycerol => CMP + Phosphatidylglycerophosphate in the cytosol. CDPdiacylglycerol:sn-glycerol-3-phosphate 3-phosphatidyltransferase (EC 2.7.8.5), no gene assigned.
- NADPH + H+ + Glycerone-phosphate => NADP + Glycerol-3-phosphate in the cytosol. sn-Glycerol-3-phosphate:NADP+ 2-oxidoreductase (EC 1.1.1.261, 1.1.1.94), no gene assigned.
- H2O + Glycerophosphocholine => Glycerol-3-phosphate + Choline in the cytosol. sn-Glycero-3-phosphocholine glycerophosphohydrolase (EC 3.1.4.2, 3.1.4.46), no gene assigned.
- H2O + Glycerophosphoethanolamine => Glycerol-3-phosphate + Aminoethanol in the cytosol. sn-Glycero-3-phosphoethanolamine glycerophosphohydrolase (EC 3.1.4.2, 3.1.4.46), no gene assigned.
- Geranylgeranyl diphosphate + sn-3-O-(Geranylgeranyl)glycerol 1-phosphate <=> PPi + 2,3-Bis-O-(geranylgeranyl)glycerol 1-phosphate in the cytosol. Geranylgeranyl diphosphate:sn-3-O-(geranylgeranyl)glycerol (EC 2.5.1.42), no gene assigned.
- CTP + 1,2-diacyl-sn-glycerol 3-phosphate <=> PPi + CDP-diacylglycerol in the cytosol. CTP:phosphatidate cytidyltransferase (EC 2.7.7.41), no gene assigned.
- CDP-diacylglycerol + Phosphatidylglycerol => CMP + Cardiolipin in the cytosol. rxn06081 (EC 2.7.8.-), no gene assigned.
- H+ + ps_BS => CO2 + Phosphatidylethanolamine in the cytosol. Phsophatidyl-L-serine carboxy-lyase (EC 4.1.1.65), no gene assigned.
- S-Adenosyl-L-methionine + Phosphatidylethanolamine => S-Adenosyl-homocysteine + H+ + Phosphatidyl-N-methylethanolamine in the cytosol. S-Adenosyl-L-methionine:phosphatidylethanolamine N-methyltransferase (EC 2.1.1.17), no gene assigned.
- S-Adenosyl-homocysteine + H+ + Lecithin => S-Adenosyl-L-methionine + Phosphatidyl-N-dimethylethanolamine in the cytosol. S-Adenosyl-L-methionine:phosphatidyl-N-methylethanolamine (EC 2.1.1.71), no gene assigned.
- S-Adenosyl-L-methionine + Phosphatidyl-N-methylethanolamine <=> S-Adenosyl-homocysteine + Phosphatidyl-N-dimethylethanolamine in the cytosol. S-Adenosyl-L-methionine:phosphatidyl-N-methylethanolamine (EC 2.1.1.71), no gene assigned.
- NADPH + H+ + Acylglycerone phosphate => NADP + 1-Acyl-sn-glycerol 3-phosphate in the cytosol. rxn06233 (EC 1.1.1.101), no gene assigned.